Automatically generated model for Zebrafish-Full-wt - Zebrafish-Full-wt (SimonLammmm/ad-pd-retinoid): Transport, Endoplasmic Reticular
Organism: an organism or community that the file does not name
4 reactions.
The model file names no subsystems; reactions are grouped by the subsystem or pathway that their identifiers have in BiGG, VMH, KEGG or MetaCyc, so a group may be only a fragment of its pathway.

1. acetyl-coa transport (ACCOAtr)
   Acetyl-CoA [cytoplasm] <=> Acetyl-CoA [endoplasmic reticulum lumen]

2. AMP/ATP transporter, endoplasmic reticulum (ATP2ter)
   ATP [cytoplasm] + AMP [endoplasmic reticulum lumen] <=> ATP [endoplasmic reticulum lumen] + AMP [cytoplasm]

3. Diphosphate transporter, endoplasmic reticulum (PPItr)
   Diphosphate [cytoplasm] <=> Diphosphate [endoplasmic reticulum lumen]

4. phosphatidylethanolamine scramblase (PE_HSter)
   Phosphatidylethanolamine [cytoplasm] <=> Phosphatidylethanolamine [endoplasmic reticulum membrane]